One subsystem of miBC2022_Anaerocaecibacter_muris_CLA_AA_M11-draft (thh32/MiMiC2), a genome-scale metabolic model of an organism or community that the file does not name: 38 reactions and 9 genes.

- 2-Phospho-D-glycerate ⇌ H2O + Phosphoenolpyruvate in the cytosol. 2-phospho-D-glycerate hydro-lyase (phosphoenolpyruvate-forming) (EC 4.2.1.11), encoded by NODE_5_length_175385_cov_428.275281_133231_134514.
- H+ + ADP + Phosphoenolpyruvate → Pyruvate + ATP in the cytosol. ATP:pyruvate 2-O-phosphotransferase (EC 2.7.1.40), encoded by NODE_1_length_400106_cov_444.264081_107995_109407.
- Pyruvate + H2O + ATP → 3 H+ + Phosphate + AMP + Phosphoenolpyruvate in the cytosol. ATP:pyruvate,water phosphotransferase (EC 2.7.9.2), no gene assigned.
- H+ + Phosphoenolpyruvate + GDP → Pyruvate + GTP in the cytosol. GTP:pyruvate 2-O-phosphotransferase (EC 2.7.1.40), encoded by NODE_1_length_400106_cov_444.264081_107995_109407.
- H+ + Phosphoenolpyruvate + CDP → Pyruvate + CTP in the cytosol. CTP:pyruvate 2-O-phosphotransferase (EC 2.7.1.40), encoded by NODE_1_length_400106_cov_444.264081_107995_109407.
- CTP + D-fructose-6-phosphate → H+ + CDP + D-fructose-1,6-bisphosphate in the cytosol. CTP:D-fructose-6-phosphate 1-phosphotransferase (EC 2.7.1.11), encoded by NODE_4_length_245957_cov_455.858618_98830_97778 or NODE_9_length_69915_cov_456.240528_5557_4601.
- H2O + D-fructose-1,6-bisphosphate → Phosphate + D-fructose-6-phosphate in the cytosol. D-Fructose-1,6-bisphosphate 1-phosphohydrolase (EC 3.1.3.11), no gene assigned.
- ATP + D-fructose-6-phosphate → H+ + ADP + D-fructose-1,6-bisphosphate in the cytosol. ATP:D-fructose-6-phosphate 1-phosphotransferase (EC 2.7.1.11), encoded by NODE_4_length_245957_cov_455.858618_98830_97778 or NODE_9_length_69915_cov_456.240528_5557_4601.
- D-fructose-1,6-bisphosphate ⇌ Glycerone-phosphate + Glyceraldehyde3-phosphate in the cytosol. D-fructose-1,6-bisphosphate D-glyceraldehyde-3-phosphate-lyase (glycerone-phosphate-forming) (EC 4.1.2.13, 4.1.2.7), encoded by NODE_9_length_69915_cov_456.240528_3189_4106.
- Glyceraldehyde3-phosphate ⇌ Glycerone-phosphate in the cytosol. D-glyceraldehyde-3-phosphate aldose-ketose-isomerase (EC 5.3.1.1), encoded by NODE_7_length_114401_cov_452.492285_63130_63870.
- Sedoheptulose 1,7-bisphosphate ⇌ Glycerone-phosphate + D-Erythrose4-phosphate in the cytosol. Sedoheptulose 1,7-bisphosphate D-glyceraldehyde-3-phosphate-lyase (EC 4.1.2.13, 4.1.2.7), encoded by NODE_9_length_69915_cov_456.240528_3189_4106.
- D-fructose-1-phosphate ⇌ Glycerone-phosphate + D-Glyceraldehyde in the cytosol. D-Fructose 1-phosphate D-glyceraldehyde-3-phosphate-lyase (EC 4.1.2.13, 4.1.2.7), encoded by NODE_9_length_69915_cov_456.240528_3189_4106.
- 1,6-di-O-phosphonato-beta-D-fructofuranose ⇌ Glycerone-phosphate + Glyceraldehyde3-phosphate in the cytosol. beta-D-fructose-1,6-bisphosphate D-glyceraldehyde-3-phosphate-lyase (glycerone-phosphate-forming) (EC 4.1.2.13, 4.1.2.7), encoded by NODE_9_length_69915_cov_456.240528_3189_4106.
- Phosphate + NAD + Glyceraldehyde3-phosphate ⇌ H+ + NADH + 1,3-Bisphospho-D-glycerate in the cytosol. D-Glyceraldehyde-3-phosphate:NAD+ oxidoreductase(phosphorylating) (EC 1.2.1.12), encoded by NODE_9_length_69915_cov_456.240528_1200_142.
- ATP + 3-Phosphoglycerate ⇌ ADP + 1,3-Bisphospho-D-glycerate in the cytosol. ATP:3-phospho-D-glycerate 1-phosphotransferase (EC 2.7.2.3), encoded by NODE_2_length_399085_cov_448.486211_225025_226326.
- UTP + D-fructose-6-phosphate → H+ + UDP + D-fructose-1,6-bisphosphate in the cytosol. UTP:D-fructose-6-phosphate 1-phosphotransferase (EC 2.7.1.11), encoded by NODE_4_length_245957_cov_455.858618_98830_97778 or NODE_9_length_69915_cov_456.240528_5557_4601.
- ITP + D-fructose-6-phosphate → H+ + IDP + D-fructose-1,6-bisphosphate in the cytosol. ITP:D-fructose-6-phosphate 1-phosphotransferase (EC 2.7.1.11), encoded by NODE_4_length_245957_cov_455.858618_98830_97778 or NODE_9_length_69915_cov_456.240528_5557_4601.
- H+ + Phosphoenolpyruvate + IDP → Pyruvate + ITP in the cytosol. ITP:pyruvate 2-O-phosphotransferase (EC 2.7.1.40), encoded by NODE_1_length_400106_cov_444.264081_107995_109407.
- ITP + Sedoheptulose7-phosphate → H+ + IDP + Sedoheptulose 1,7-bisphosphate in the cytosol. ITP:Sedoheptulose 7-phosphate 1-phosphotransferase (EC 2.7.1.11), encoded by NODE_4_length_245957_cov_455.858618_98830_97778 or NODE_9_length_69915_cov_456.240528_5557_4601.
- ITP + D-Tagatose 6-phosphate → H+ + IDP + D-Tagatose 1,6-biphosphate in the cytosol. ITP:D-Tagatose 6-phosphate 1-phosphotransferase (EC 2.7.1.11), encoded by NODE_4_length_245957_cov_455.858618_98830_97778 or NODE_9_length_69915_cov_456.240528_5557_4601.
- ITP + 6-O-phosphonato-beta-D-fructofuranose → H+ + IDP + 1,6-di-O-phosphonato-beta-D-fructofuranose in the cytosol. ITP:D-fructose-6-phosphate 1-phosphotransferase (EC 2.7.1.11), encoded by NODE_4_length_245957_cov_455.858618_98830_97778 or NODE_9_length_69915_cov_456.240528_5557_4601.
- H2O + 1,6-di-O-phosphonato-beta-D-fructofuranose → Phosphate + 6-O-phosphonato-beta-D-fructofuranose in the cytosol. beta-D-Fructose 1,6-bisphosphate 1-phosphohydrolase (EC 3.1.3.11), no gene assigned.
- CTP + 6-O-phosphonato-beta-D-fructofuranose → H+ + CDP + 1,6-di-O-phosphonato-beta-D-fructofuranose in the cytosol. CTP:D-fructose-6-phosphate 1-phosphotransferase (EC 2.7.1.11), encoded by NODE_4_length_245957_cov_455.858618_98830_97778 or NODE_9_length_69915_cov_456.240528_5557_4601.
- H2O + 1,6-di-O-phosphonato-beta-D-fructofuranose → Phosphate + D-fructose-6-phosphate in the cytosol. Fructose-bisphosphatase (EC 3.1.3.11), no gene assigned.
- UTP + 6-O-phosphonato-beta-D-fructofuranose → H+ + UDP + 1,6-di-O-phosphonato-beta-D-fructofuranose in the cytosol. UTP:D-fructose-6-phosphate 1-phosphotransferase (EC 2.7.1.11), encoded by NODE_4_length_245957_cov_455.858618_98830_97778 or NODE_9_length_69915_cov_456.240528_5557_4601.
- ATP + 6-O-phosphonato-beta-D-fructofuranose → H+ + ADP + 1,6-di-O-phosphonato-beta-D-fructofuranose in the cytosol. ATP:D-fructose-6-phosphate 1-phosphotransferase (EC 2.7.1.11), encoded by NODE_4_length_245957_cov_455.858618_98830_97778 or NODE_9_length_69915_cov_456.240528_5557_4601.
- CTP + Sedoheptulose7-phosphate → H+ + CDP + Sedoheptulose 1,7-bisphosphate in the cytosol. CTP:Sedoheptulose 7-phosphate 1-phosphotransferase (EC 2.7.1.11), encoded by NODE_4_length_245957_cov_455.858618_98830_97778 or NODE_9_length_69915_cov_456.240528_5557_4601.
- CTP + D-Tagatose 6-phosphate → H+ + CDP + D-Tagatose 1,6-biphosphate in the cytosol. CTP:D-Tagatose 6-phosphate 1-phosphotransferase (EC 2.7.1.11), encoded by NODE_4_length_245957_cov_455.858618_98830_97778 or NODE_9_length_69915_cov_456.240528_5557_4601.
- H+ + UDP + Phosphoenolpyruvate → Pyruvate + UTP in the cytosol. UTP:pyruvate 2-O-phosphotransferase (EC 2.7.1.40), encoded by NODE_1_length_400106_cov_444.264081_107995_109407.
- UTP + Sedoheptulose7-phosphate → H+ + UDP + Sedoheptulose 1,7-bisphosphate in the cytosol. UTP:Sedoheptulose 7-phosphate 1-phosphotransferase (EC 2.7.1.11), encoded by NODE_4_length_245957_cov_455.858618_98830_97778 or NODE_9_length_69915_cov_456.240528_5557_4601.
- UTP + D-Tagatose 6-phosphate → H+ + UDP + D-Tagatose 1,6-biphosphate in the cytosol. UTP:D-Tagatose 6-phosphate 1-phosphotransferase (EC 2.7.1.11), encoded by NODE_4_length_245957_cov_455.858618_98830_97778 or NODE_9_length_69915_cov_456.240528_5557_4601.
- H+ + Phosphoenolpyruvate + dADP → Pyruvate + dATP in the cytosol. dATP:pyruvate 2-O-phosphotransferase (EC 2.7.1.40), encoded by NODE_1_length_400106_cov_444.264081_107995_109407.
- H+ + Phosphoenolpyruvate + dGDP → Pyruvate + dGTP in the cytosol. dGTP:pyruvate 2-O-phosphotransferase (EC 2.7.1.40), encoded by NODE_1_length_400106_cov_444.264081_107995_109407.
- H+ + Phosphoenolpyruvate + NDP → Pyruvate + NTP in the cytosol. NTP:pyruvate O2-phosphotransferase (EC 2.7.1.40), encoded by NODE_1_length_400106_cov_444.264081_107995_109407.
- 2-Phospho-D-glycerate ⇌ 3-Phosphoglycerate in the cytosol. 2-Phospho-D-glycerate 2,3-phosphomutase (EC 5.4.2.12), encoded by NODE_7_length_114401_cov_452.492285_63941_65440.
- ATP + Sedoheptulose7-phosphate → H+ + ADP + Sedoheptulose 1,7-bisphosphate in the cytosol. ATP:Sedoheptulose 7-phosphate 1-phosphotransferase (EC 2.7.1.11), encoded by NODE_4_length_245957_cov_455.858618_98830_97778 or NODE_9_length_69915_cov_456.240528_5557_4601.
- ATP + D-Tagatose 6-phosphate → H+ + ADP + D-Tagatose 1,6-biphosphate in the cytosol. ATP:D-tagatose-6-phosphate 1-phosphotransferase (EC 2.7.1.11), encoded by NODE_4_length_245957_cov_455.858618_98830_97778 or NODE_9_length_69915_cov_456.240528_5557_4601.
- 3-Phospho-D-erythronate ⇌ H2O + Phosphoenol-4-deoxy-3-tetrulosonate in the cytosol. 3-Phospho-D-erythronate hydro-lyase (EC 4.2.1.11), encoded by NODE_5_length_175385_cov_428.275281_133231_134514.

Genes: NODE_1_length_400106_cov_444.264081_107995_109407, NODE_5_length_175385_cov_428.275281_133231_134514, NODE_4_length_245957_cov_455.858618_98830_97778, NODE_9_length_69915_cov_456.240528_5557_4601, NODE_7_length_114401_cov_452.492285_63130_63870, NODE_9_length_69915_cov_456.240528_1200_142, NODE_9_length_69915_cov_456.240528_3189_4106, NODE_2_length_399085_cov_448.486211_225025_226326, NODE_7_length_114401_cov_452.492285_63941_65440

Subsystem: glycolysis II (from fructose 6-phosphate)